2-Acyl-sn-glycero-3-phosphoglycerol (n-C12:0) metabolism (SMP0696779)

Organism: Campylobacter showae CSUNSWCD
Category: Metabolite Pathway / Metabolic
Propagated by homology from SMP0653530

Summary
The metabolism of 1-Acyl-sn-glycero-3-phosphoethanolamine compounds represents a tightly coordinated sequence of biosynthetic and degradative processes that connect lipid metabolism with central carbon pathways such as glycolysis. The pathway typically begins with the formation of glycerol 3-phosphate, generated through the NADPH-dependent reduction of dihydroxyacetone phosphate (DHAP) by glycerol-3-phosphate dehydrogenase, linking the lipid pathway to glycolytic intermediates. This glycerol 3-phosphate then serves as a foundational scaffold for phospholipid biosynthesis. In the first acylation step, glycerol-3-phosphate acyltransferase transfers an acyl group from a corresponding acyl-CoA (such as lauroyl-, myristoyl-, or palmitoyl-CoA) to the sn-1 position, producing a lysophosphatidic acid (LysoPA) species. A second acyl chain, typically unsaturated, is added at the sn-2 position by 1-acylglycerol-3-phosphate O-acyltransferase, forming a fully acylated phosphatidic acid (PA). This PA is then activated by CDP-diglyceride synthetase using cytidine triphosphate (CTP) to yield CDP-diacylglycerol (CDP-DG), a key intermediate in the biosynthesis of phospholipids. Through the action of phosphatidylserine synthase, L-serine is incorporated to form phosphatidylserine (PS), which is subsequently decarboxylated by phosphatidylserine decarboxylase to produce phosphatidylethanolamine (PE). This PE can then undergo N-acylation of its ethanolamine headgroup, catalyzed by phospholipase A1, which transfers an additional acyl group (often saturated) from an acyl-CoA to form 1-Acyl-sn-glycero-3-phosphoethanolamine (N-acyl-PE). At this point, the N-acyl-PE molecule may function as a membrane-associated signaling or structural lipid. However, it can also be routed back into central metabolism. Glycerophosphoryl diester phosphodiesterase hydrolyzes the compound to yield 1-acyl-sn-glycerol 3-phosphate, ethanolamine, and a proton. The liberated ethanolamine is further catabolized by ethanolamine ammonia-lyase, which converts it into acetaldehyde and ammonia. Acetaldehyde is then oxidized by acetaldehyde dehydrogenase in the presence of NAD⁺ and Coenzyme A to form acetyl-CoA, a core metabolic intermediate that feeds directly into the TCA cycle or glycolysis via the acetyl-CoA.